# Cardiolipin Biosynthesis CL(18:1(9Z)/18:2(9Z,12Z)/20:5(5Z,8Z,11Z,14Z,17Z)/22:6(4Z,7Z,10Z,13Z,16Z,19Z)) (SMP0292354)

Organism: Mus musculus
Category: Metabolite Pathway / Metabolic

## Summary
Cardiolipin (CL) is an important component of the inner mitochondrial membrane where it constitutes about 20% of the total lipid composition. It is essential for the optimal function of numerous enzymes that are involved in mitochondrial energy metabolism (Wikipedia). Cardiolipin biosynthesis occurs mainly in the mitochondria, but there also exists an alternative synthesis route for CDP-diacylglycerol that takes place in the endoplasmic reticulum. This second route may supplement this pathway. All membrane-localized enzymes are coloured dark green in the image. First, dihydroxyacetone phosphate (or glycerone phosphate) from glycolysis is used by the cytosolic enzyme glycerol-3-phosphate dehydrogenase [NAD(+)] to synthesize sn-glycerol 3-phosphate. Second, the mitochondrial outer membrane enzyme glycerol-3-phosphate acyltransferase esterifies an acyl-group to the sn-1 position of sn-glycerol 3-phosphate to form 1-acyl-sn-glycerol 3-phosphate (lysophosphatidic acid or LPA). Third, the enzyme 1-acyl-sn-glycerol-3-phosphate acyltransferase converts LPA into phosphatidic acid (PA or 1,2-diacyl-sn-glycerol 3-phosphate) by esterifying an acyl-group to the sn-2 position of the glycerol backbone. PA is then transferred to the inner mitochondrial membrane to continue cardiolipin synthesis. Fourth, magnesium-dependent phosphatidate cytidylyltransferase catalyzes the conversion of PA into CDP-diacylglycerol. Fifth, CDP-diacylglycerol--glycerol-3-phosphate 3-phosphatidyltransferase synthesizes phosphatidylglycerophosphate (PGP). Sixth, phosphatidylglycerophosphatase and protein-tyrosine phosphatase dephosphorylates PGP to form phosphatidylglycerol (PG). Last, cardiolipin synthase catalyzes the synthesis of cardiolipin by transferring a phosphatidyl group from a second CDP-diacylglycerol to PG. It requires a divalent metal cation cofactor.

## Reactions among these elements
1. Dihydroxyacetone phosphate + NADH => Glycerol 3-phosphate + NAD; catalysed by Glycerol-3-phosphate dehydrogenase [NAD(+)], cytoplasmic (Gpd1)
2. Oleoyl-CoA + Glycerol 3-phosphate => Coenzyme A + LysoPA(18:1(9Z)/0:0); catalysed by Glycerol-3-phosphate acyltransferase (Gpam), glycerol-3-phosphate acyltransferase
3. LysoPA(18:1(9Z)/0:0) + Linoleoyl-CoA => PA(18:1(9Z)/18:2(9Z,12Z)) + Coenzyme A; catalysed by 1-Acyl-sn-glycerol-3-phosphate acyltransferase epsilon (Agpat5)
4. Cytidine triphosphate + PA(18:1(9Z)/18:2(9Z,12Z)) => Pyrophosphate + CDP-DG(18:1(9Z)/18:2(9Z,12Z)); catalysed by Phosphatidate cytidylyltransferase 2 (Cds2)
5. CDP-DG(18:1(9Z)/18:2(9Z,12Z)) + Glycerol 3-phosphate => PGP(18:1(9Z)/18:2(9Z,12Z)) + Cytidine monophosphate; catalysed by CDP-diacylglycerol--glycerol-3-phosphate 3-phosphatidyltransferase, mitochondrial (Pgs1)

## Proteins
Glycerol-3-phosphate dehydrogenase [NAD(+)], cytoplasmic (Gpd1, P13707); Glycerol-3-phosphate dehydrogenase [NAD(+)], cytoplasmic (Gpd1, Q5DTS5); 1-Acyl-sn-glycerol-3-phosphate acyltransferase epsilon (Agpat5, Q9D1E8); 1-acyl-sn-glycerol-3-phosphate acyltransferase epsilon (Agpat5, Q8CGN6); Phosphatidate cytidylyltransferase 2 (Cds2, Q99L43); Phosphatidate cytidylyltransferase 2 (Cds2, Q6NSU1); CDP-diacylglycerol--glycerol-3-phosphate 3-phosphatidyltransferase, mitochondrial (Pgs1, Q8BHF7); CDP-diacylglycerol--glycerol-3-phosphate 3-phosphatidyltransferase, mitochondrial (Pgs1, Q8R4R7); Phosphatidylglycerophosphatase and protein-tyrosine phosphatase 1 (Ptpmt1, Q66GT5); Phosphatidylglycerophosphatase and protein-tyrosine phosphatase 1 (Ptpmt1, Q9D622); Glycerol-3-phosphate acyltransferase; Cardiolipin synthase

## Genes in the diagram
Gpam, Crls1

## Metabolites
CDP-DG(18:1(9Z)/18:2(9Z,12Z)); Coenzyme A; Cytidine monophosphate; Cytidine triphosphate; Dihydroxyacetone phosphate; Glycerol 3-phosphate; Hydrogen Ion; Linoleoyl-CoA; LysoPA(18:1(9Z)/0:0); NAD; NADH; Oleoyl-CoA; PA(18:1(9Z)/18:2(9Z,12Z)); PG(16:0/16:0); PGP(18:1(9Z)/18:2(9Z,12Z)); Phosphate; Pyrophosphate; Water

## References
PMID 3027100, PMID 3755721, PMID 3015943, PMID 1721057, PMID 16682971, PMID 16141072